Pantothenate and CoA biosynthesis in Coprobacillus sp. 8_1_38FAA
Subsystem of 450746.0 (lanl/friendlyNets), a genome-scale metabolic model of Coprobacillus sp. 8_1_38FAA. It holds 12 reactions and 9 genes.
The model file names no subsystems; reactions are grouped by the subsystem or pathway that their identifiers have in BiGG, VMH, KEGG or MetaCyc, so a group may be only a fragment of its pathway.

reaction | equation | compartment | EC | gene rule | PMID
rxn06023_c0: CoA:apo-[acyl-carrier-protein] pantetheinephosphotransferase | apo-ACP + CoA ⇌ Adenosine 3-5-bisphosphate + ACP | cytosol | 2.7.8.-, 2.7.8.7 | WP_118431131.1 | -
rxn12510_c0: ATP:pantothenate 4'-phosphotransferase | PAN + ATP → ADP + H+ + 4-phosphopantothenate | cytosol | 2.7.1.33 | WP_118431069.1 | -
rxn09177_c0: (R)-4'-Phosphopantothenate:L-cysteine ligase | CTP + L-Cysteine + 4-phosphopantothenate → (R)-4'-Phosphopantothenoyl-L-cysteine + PPi + CMP + 2 H+ | cytosol | 6.3.2.5 | WP_118431067.1 | -
rxn02341_c0: N-[(R)-4'-Phosphopantothenoyl]-L-cysteine carboxy-lyase | H+ + (R)-4'-Phosphopantothenoyl-L-cysteine → CO2 + Phosphopantetheine | cytosol | 4.1.1.36 | WP_118431067.1 | -
rxn02175_c0: ATP:pantetheine-4'-phosphate adenylyltransferase | Phosphopantetheine + ATP → PPi + Dephospho-CoA | cytosol | 2.7.7.3 | WP_118432135.1 | -
rxn00100_c0: ATP:dephospho-CoA 3'-phosphotransferase | Dephospho-CoA + ATP → ADP + CoA + H+ | cytosol | 2.7.1.24 | WP_233541858.1 | -
rxn12512_c0: (R)-4'-Phosphopantothenate:L-cysteine ligase | ATP + L-Cysteine + 4-phosphopantothenate → PPi + AMP + 2 H+ + (R)-4'-Phosphopantothenoyl-L-cysteine | cytosol | 6.3.2.5, 6.3.2.51 | WP_118431067.1 | -
rxn03047_c0: ATP:pantothenate 4'-phosphotransferase | N-Pantothenoylcysteine + ATP → ADP + H+ + (R)-4'-Phosphopantothenoyl-L-cysteine | cytosol | 2.7.1.33 | WP_118431069.1 | -
rxn01790_c0: (R)-Pantoate:NADP+ 2-oxidoreductase | Pantoate + NADP ⇌ 2-Dehydropantoate + NADPH + H+ | cytosol | 1.1.1.169 | WP_118432988.1 or WP_118432290.1 | -
rxn02128_c0: ATP:pantothenate 4'-phosphotransferase | Pantetheine + ATP → ADP + H+ + Phosphopantetheine | cytosol | 2.7.1.33, 2.7.1.34 | WP_118431069.1 | -
rxn02186_c0: 2,3-Dihydroxy-3-methylbutanoate:NADP+ oxidoreductase (isomerizing) | ALCTT + NADPH + H+ ⇌ NADP + 2,3-Dihydroxy-isovalerate | cytosol | 1.1.1.86 | WP_118432761.1 | -
rxn00898_c0: 2,3-Dihydroxy-3-methylbutanoate hydro-lyase | 2,3-Dihydroxy-isovalerate → 3-Methyl-2-oxobutanoate + H2O | cytosol | 4.2.1.9 | WP_118432757.1 | -